Starch and sucrose metabolism in Corynebacterium singulare
Subsystem of KBase model GCF_000833575.1, a genome-scale metabolic model of Corynebacterium singulare. It holds 7 reactions and 5 genes.
The model file names no subsystems; reactions are grouped by the subsystem or pathway that their identifiers have in BiGG, VMH, KEGG or MetaCyc, so a group may be only a fragment of its pathway.

1. Maltose alpha-D-glucosylmutase (rxn01134_c0), EC 5.4.99.16
   Maltose <=> TRHL  (cytosol)
   Genes: CSING_RS02975

2. ATP:alpha-D-glucose-1-phosphate adenylyltransferase (rxn00695_c0), EC 2.7.7.27
   ATP + Glucose-1-phosphate <=> PPi + ADPglucose  (cytosol)
   Genes: CSING_RS05315

3. Trehalose-6-phosphate phosphohydrolase (rxn02004_c0), EC 3.1.3.12
   H2O + Trehalose 6-phosphate => Phosphate + TRHL  (cytosol)
   Genes: CSING_RS11090

4. beta-D-Glucose 1-phosphate 1,6-phosphomutase (rxn01967_c0), EC 5.4.2.6
   beta-D-Glucose 1-phosphate <=> beta-D-Glucose 6-phosphate  (cytosol)
   Genes: CSING_RS12995

5. Amylomaltase (maltotriose) (rxn08126_c0), EC 2.4.1.25, 2.4.1.8, 3.2.1.20
   Maltose + Amylotriose <=> D-Glucose + Maltotetraose  (cytosol)
   Genes: CSING_RS09805

6. Amylomaltase (maltotetraose) (rxn08127_c0), EC 2.4.1.25, 2.4.1.8, 3.2.1.20
   Maltose + Maltotetraose <=> D-Glucose + Maltopentaose  (cytosol)
   Genes: CSING_RS09805

7. Amylomaltase (maltopentaose) (rxn08128_c0), EC 2.4.1.25, 2.4.1.8, 3.2.1.20
   Maltose + Maltopentaose <=> D-Glucose + Maltohexaose  (cytosol)
   Genes: CSING_RS09805

Genes: CSING_RS09805, CSING_RS02975, CSING_RS05315, CSING_RS11090, CSING_RS12995